Path2Models BMID000000141214: Phenylalanine metabolism
Organism: Amoebophilus asiaticus (strain 5a2)
5 reactions and 2 genes.
The model assigns no subsystems; reactions are grouped by the KEGG pathway of their KEGG reaction, so a group may be only a fragment of its pathway. Arrows are two-way because the pipeline did not curate directions.

1. L-Phenylalanine:2-oxoglutarate aminotransferase (MNXR32168_i), EC 2.6.1.1, 2.6.1.24, 2.6.1.42, 2.6.1.5, 2.6.1.57, 2.6.1.58, 2.6.1.60, 2.6.1.7, 2.6.1.9
   2-oxoglutarate + L-phenylalanine <-> keto-phenylpyruvate + L-glutamate  (intracellular)
   Genes: Aasi_1427
   KEGG R00694

2. L-phenylalanine:NAD+ oxidoreductase (deaminating) (MNXR7121_i), EC 1.4.1.20, 1.4.1.9
   H2O + NAD(+) + L-phenylalanine <-> H(+) + NADH(2-) + NH4(+) + keto-phenylpyruvate  (intracellular)
   Genes: Aasi_1427
   KEGG R00688

3. L-Phenylalanine:oxygen oxidoreductase (deaminating) (MNXR10200_i), EC 1.4.3.2
   H2O + dioxygen + L-phenylalanine <-> NH4(+) + keto-phenylpyruvate + hydrogen peroxide  (intracellular)
   Genes: Aasi_1427
   KEGG R00689

4. L-phenylalanine:pyruvate aminotransferase (MNXR8072_i), EC 2.6.1.58
   pyruvate + L-phenylalanine <-> keto-phenylpyruvate + L-alanine zwitterion  (intracellular)
   Genes: Aasi_1427
   KEGG R00692

5. N-Benzoylglycine amidohydrolase (MNXR3787_i), EC 3.5.1.32
   benzoate + glycine <-> N-benzoylglycine + H2O  (intracellular)
   Genes: Aasi_1096
   KEGG R01424